Cell Envelope Biosynthesis, Cellulose Metabolism in an organism or community that the file does not name
Subsystem of SRR9219861.asm1 (Gibbons-Lab/2021_microbiome_course_data), a genome-scale metabolic model of an organism or community that the file does not name. It holds 3 reactions and 5 genes.
The model file names no subsystems; reactions are grouped by the subsystem or pathway that their identifiers have in BiGG, VMH, KEGG or MetaCyc, so a group may be only a fragment of its pathway.

1. Cellulose synthase  UDP forming (CELLS)
   H2O [cytosol] + 4 UDPglucose [cytosol] => Cellulose (n=4 repeating units) [periplasm] + 4 H+ [cytosol] + 4 UDP [cytosol]
   Genes: k141_291_10 and k141_291_12 and k141_291_13

2. Endo 1 4 D glucanase cellolose (CELASEpp)
   Cellulose (n=4 repeating units) + H2O => 2 Cellobiose  (periplasm)
   Genes: k141_291_11

3. Beta glucosidase  periplasmic (BGLApp)
   Cellobiose + H2O => 2 D-Glucose  (periplasm)
   Genes: k141_50_17